One subsystem of 519441.6 (emmamglass/PATHGENN), a genome-scale metabolic model of Streptobacillus moniliformis DSM 12112: 14 reactions and 18 genes.
The model file names no subsystems; reactions are grouped by the subsystem or pathway that their identifiers have in BiGG, VMH, KEGG or MetaCyc, so a group may be only a fragment of its pathway.
The model names genes by KEGG entries, such as smf:Smon_0828. These are probably homologs, not this organism's own genes.

- 5-Methylthioadenosine + H2O <=> 5-Methylthio-D-ribose + Adenine in the cytosol. 5'-methylthioadenosine nucleosidase (EC 3.2.2.16, 3.2.2.9), encoded by smf:Smon_0828.
- H2O + S-Adenosyl-homocysteine <=> S-Ribosylhomocysteine + Adenine in the cytosol. S-Adenosyl-L-homocysteine homocysteinylribohydrolase (EC 3.2.2.9), encoded by smf:Smon_0828.
- 3-Mercaptolactate + NAD <=> Mercaptopyruvate + NADH + H+ in the cytosol. 3-Mercaptolactate:NAD+ oxidoreductase (EC 1.1.1.27), encoded by smf:Smon_0985.
- L-Glutamate + Mercaptopyruvate <=> 2-Oxoglutarate + L-Cysteine in the cytosol. CGT (EC 2.6.1.1, 2.6.1.3), encoded by smf:Smon_0549.
- L-Cysteate + 2-Oxoglutarate <=> 3-Sulfopyruvate + L-Glutamate in the cytosol. L-Cysteate:2-oxoglutarate aminotransferase (EC 2.6.1.1), encoded by smf:Smon_0549.
- 3-Sulfinoalanine + 2-Oxoglutarate <=> 3-Sulfinopyruvate + L-Glutamate in the cytosol. 3-Sulfino-L-Alanine:2-Oxoglutarate Aminotransferase (EC 2.6.1.1), encoded by smf:Smon_0549.
- H2O + L-Cysteine => H2S + NH3 + Pyruvate + H+ in the cytosol. L-Cysteine Hydrogen-Sulfide-Lyase (Deaminating; Pyruvate-Forming) (EC 4.1.99.1, 4.4.1.1, 4.4.1.28), encoded by smf:Smon_1347.
- L-Cystine + H2O <=> Thiocysteine + NH3 + Pyruvate in the cytosol. L-Cystine L-Cysteine-Lyase (Deaminating) (EC 4.4.1.1, 4.4.1.8), encoded by smf:Smon_1347.
- Sulfite + Mercaptopyruvate <=> Pyruvate + H2S2O3 in the cytosol. 3-Mercaptopyruvate:cyanide sulfurtransferase (EC 2.8.1.2), no gene assigned.
- (2R)-2-azaniumyl-4-{[(2R)-2-azaniumyl-2-carboxylatoethyl]sulfanyl}butanoate + H2O => Homocysteine + NH3 + Pyruvate in the cytosol. Beta-cystathionase (EC 4.4.1.8), encoded by smf:Smon_1347.
- 5-Methyltetrahydrofolate + Homocysteine <=> L-Methionine + Tetrahydrofolate in the cytosol. 5-Methyltetrahydrofolate:L-homocysteine S-methyltransferase (EC 2.1.1.13), no gene assigned.
- H2O + L-Methionine + trdox <=> L-Methionine S-oxide + trdrd in the cytosol. L-methionine:oxidized-thioredoxin S-oxidoreductase (EC 1.8.4.13, 1.8.4.14), encoded by smf:Smon_1212.
- H2O + ATP + L-Methionine => Phosphate + PPi + S-Adenosyl-L-methionine + H+ in the cytosol. Methionine Adenosyltransferase (EC 2.5.1.6), encoded by smf:Smon_0415.
- S-Adenosyl-L-methionine + DNA cytosine <=> S-Adenosyl-homocysteine + DNA 5-methylcytosine + H+ in the cytosol. DNA (cytosine-5-)-methyltransferase (EC 2.1.1.37), encoded by smf:Smon_0160 or smf:Smon_1245 or mbh:MMB_0688 or btk:BT9727_0841 or smf:Smon_0060 or ere:EUBREC_0628 or esu:EUS_06770 or phar:NCTC13077_01306 or sba:Sulba_1800 or echg:FY206_05140 or aarg:Aargi30884_20100 or blau:DQQ01_14690.

Genes: smf:Smon_0160, smf:Smon_1245, mbh:MMB_0688, btk:BT9727_0841, smf:Smon_0060, ere:EUBREC_0628, esu:EUS_06770, phar:NCTC13077_01306, sba:Sulba_1800, echg:FY206_05140, aarg:Aargi30884_20100, blau:DQQ01_14690, smf:Smon_0828, smf:Smon_1212, smf:Smon_0415, smf:Smon_0985, smf:Smon_1347, smf:Smon_0549

Subsystem: Cysteine and methionine metabolism